KBase model GCF_000020525.1: Glycerophospholipid metabolism
Organism: Chloroherpeton thalassium ATCC 35110
95 reactions and 13 genes.
The model file names no subsystems; reactions are grouped by the subsystem or pathway that their identifiers have in BiGG, VMH, KEGG or MetaCyc, so a group may be only a fragment of its pathway.

1. Lysophospholipase L1 (2-acylglycerophosphoethanolamine, n-C16:1) (periplasm) (rxn08807_c0), EC 3.1.1.5
   H2O + 1-Acyl-sn-glycero-3-phosphoethanolamine hexadec-9-enoyl ⇌ H+ + Glycerophosphoethanolamine + hexadecenoate  (cytosol)
   Genes: CTHA_RS10320

2. Lysophospholipase L2 (2-acylglycerophosphoethanolamine, n-C12:0) (rxn08838_c0), EC 3.1.1.5
   H2O + 2-Acyl-sn-glycero-3-phosphoethanolamine dodecanoyl ⇌ H+ + Glycerophosphoethanolamine + ddca  (cytosol)
   Genes: CTHA_RS10320

3. Lysophospholipase L1 (2-acylglycerophosphoethanolamine, n-C18:1) (periplasm) (rxn08809_c0), EC 3.1.1.5
   H2O + L-2-Lysophosphatidylethanolamine ⇌ H+ + Glycerophosphoethanolamine + octadecenoate  (cytosol)
   Genes: CTHA_RS10320

4. Lysophospholipase L2 (2-acylglycerophosphoethanolamine, n-C16:0) (rxn08841_c0), EC 3.1.1.5
   H2O + 2-Acyl-sn-glycero-3-phosphoethanolamine (n-C16:0) ⇌ H+ + Palmitate + Glycerophosphoethanolamine  (cytosol)
   Genes: CTHA_RS10320

5. Lysophospholipase L1 (2-acylglycerophosphotidate, n-C16:0) (periplasm) (rxn08799_c0), EC 3.1.1.5
   H2O + 1-hexadecanoyl-sn-glycerol 3-phosphate ⇌ 2 H+ + Glycerol-3-phosphate + Palmitate  (cytosol)
   Genes: CTHA_RS10320

6. Lysophospholipase L2 (2-acylglycerophosphotidate, n-C12:0) (rxn08817_c0), EC 3.1.1.5
   H2O + 2-dodecanoyl-sn-glycerol 3-phosphate ⇌ 2 H+ + Glycerol-3-phosphate + ddca  (cytosol)
   Genes: CTHA_RS10320

7. Lysophospholipase L1 (2-acylglycerophosphotidate, n-C12:0) (periplasm) (rxn08796_c0), EC 3.1.1.5
   H2O + 1-dodecanoyl-sn-glycerol 3-phosphate ⇌ H+ + Glycerol-3-phosphate + ddca  (cytosol)
   Genes: CTHA_RS10320

8. Lysophospholipase L2 (2-acylglycerophosphotidate, n-C18:1) (rxn08823_c0), EC 3.1.1.5
   H2O + 2-octadec-11-enoyl-sn-glycerol 3-phosphate ⇌ 2 H+ + Glycerol-3-phosphate + octadecenoate  (cytosol)
   Genes: CTHA_RS10320

9. Lysophospholipase L1 (2-acylglycerophosphotidate, n-C18:1) (periplasm) (rxn08802_c0), EC 3.1.1.5
   H2O + 1-octadec-11-enoyl-sn-glycerol 3-phosphate ⇌ 2 H+ + Glycerol-3-phosphate + octadecenoate  (cytosol)
   Genes: CTHA_RS10320

10. glycerol-3-phosphate acyltransferase (C18:0) (rxn08551_c0), EC 2.3.1.15
   H+ + Glycerol-3-phosphate + Octadecanoyl-ACP → ACP + 1-octadecanoyl-sn-glycerol 3-phosphate  (cytosol)
   Genes: CTHA_RS06300 and CTHA_RS09660 and CTHA_RS00145

11. Lysophospholipase L1 (2-acylglycerophosphotidate, n-C18:0) (periplasm) (rxn08801_c0), EC 3.1.1.5
   H2O + 1-octadecanoyl-sn-glycerol 3-phosphate ⇌ H+ + Glycerol-3-phosphate + ocdca  (cytosol)
   Genes: CTHA_RS10320

12. Phosphatidylglycerol synthase (n-C16:0) (rxn09111_c0), EC 2.7.8.5
   Glycerol-3-phosphate + CDP-1,2-dihexadecanoylglycerol ⇌ CMP + Phosphatidylglycerophosphate dihexadecanoyl  (cytosol)
   Genes: CTHA_RS09390 and CTHA_RS04445

13. phosphatidylglycerol phosphate phosphatase (n-C16:0) (rxn09104_c0), EC 3.1.3.27
   H2O + Phosphatidylglycerophosphate dihexadecanoyl → Phosphate + H+ + Phosphatidylglycerol dihexadecanoyl  (cytosol)
   Genes: CTHA_RS04440

14. Phosphatidylglycerol synthase (n-C18:1) (rxn09114_c0), EC 2.7.8.5
   Glycerol-3-phosphate + CDP-1,2-dioctadec-11-enoylglycerol ⇌ CMP + Phosphatidylglycerophosphate dioctadec-11-enoyl  (cytosol)
   Genes: CTHA_RS09390 and CTHA_RS04445

15. phosphatidylglycerol phosphate phosphatase (n-C18:1) (rxn09107_c0), EC 3.1.3.27
   H2O + Phosphatidylglycerophosphate dioctadec-11-enoyl → Phosphate + H+ + Phosphatidylglycerol dioctadec-11-enoyl  (cytosol)
   Genes: CTHA_RS04440

16. Lysophospholipase L2 (2-acylglycerophosphotidate, n-C18:0) (rxn08822_c0), EC 3.1.1.5
   H2O + 2-octadecanoyl-sn-glycerol 3-phosphate ⇌ 2 H+ + Glycerol-3-phosphate + ocdca  (cytosol)
   Genes: CTHA_RS10320

17. Lysophospholipase L2 (2-acylglycerophosphotidate, n-C16:1) (rxn08821_c0), EC 3.1.1.5
   H2O + 2-hexadec-9-enoyl-sn-glycerol 3-phosphate ⇌ 2 H+ + Glycerol-3-phosphate + hexadecenoate  (cytosol)
   Genes: CTHA_RS10320

18. glycerol-3-phosphate acyltransferase (C12:0) (rxn08546_c0), EC 2.3.1.15
   Glycerol-3-phosphate + Dodecanoyl-ACP → ACP + 1-dodecanoyl-sn-glycerol 3-phosphate  (cytosol)
   Genes: CTHA_RS06300 and CTHA_RS09660 and CTHA_RS00145

19. 1-tetradecanoyl-sn-glycerol 3-phosphate O-acyltransferase (n-C12:0) (rxn08083_c0), EC 2.3.1.51
   H+ + Dodecanoyl-ACP + 1-dodecanoyl-sn-glycerol 3-phosphate → ACP + 1,2-didodecanoyl-sn-glycerol 3-phosphate  (cytosol)
   Genes: CTHA_RS07970 and CTHA_RS05585

20. CDP-diacylglycerol synthetase (n-C12:0) (rxn08306_c0), EC 2.7.7.41
   CTP + 1,2-didodecanoyl-sn-glycerol 3-phosphate ⇌ PPi + H+ + CDP-1,2-didodecanoylglycerol  (cytosol)
   Genes: CTHA_RS00055

21. Phosphatidylserine syntase (n-C12:0) (rxn09205_c0), EC 2.7.8.8
   L-Serine + CDP-1,2-didodecanoylglycerol → CMP + 2 H+ + phosphatidylserine didodecanoyl  (cytosol)
   Genes: CTHA_RS01085

22. Phosphatidylserine decarboxylase (n-C12:0) (rxn09197_c0), EC 4.1.1.65
   2 H+ + phosphatidylserine didodecanoyl ⇌ CO2 + phosphatidylethanolamine didodecanoyl  (cytosol)
   Genes: CTHA_RS01690

23. Phosphatidylglycerol synthase (n-C12:0) (rxn09108_c0), EC 2.7.8.5
   Glycerol-3-phosphate + CDP-1,2-didodecanoylglycerol ⇌ CMP + Phosphatidylglycerophosphate didodecanoyl  (cytosol)
   Genes: CTHA_RS09390 and CTHA_RS04445

24. phosphatidylglycerol phosphate phosphatase (n-C14:0) (rxn09101_c0), EC 3.1.3.27
   H2O + Phosphatidylglycerophosphate didodecanoyl → Phosphate + H+ + Phosphatidylglycerol didodecanoyl  (cytosol)
   Genes: CTHA_RS04440

25. Phosphatidylglycerol synthase (n-C18:0) (rxn09113_c0), EC 2.7.8.5
   Glycerol-3-phosphate + CDP-1,2-dioctadecanoylglycerol ⇌ CMP + Phosphatidylglycerophosphate dioctadecanoyl  (cytosol)
   Genes: CTHA_RS09390 and CTHA_RS04445

26. phosphatidylglycerol phosphate phosphatase (n-C18:0) (rxn09106_c0), EC 3.1.3.27
   H2O + Phosphatidylglycerophosphate dioctadecanoyl → Phosphate + H+ + Phosphatidylglycerol dioctadecanoyl  (cytosol)
   Genes: CTHA_RS04440

27. Lysophospholipase L2 (2-acylglycerophosphotidate, n-C16:0) (rxn08820_c0), EC 3.1.1.5
   H2O + 2-hexadecanoyl-sn-glycerol 3-phosphate ⇌ 2 H+ + Glycerol-3-phosphate + Palmitate  (cytosol)
   Genes: CTHA_RS10320

28. glycerol-3-phosphate acyltransferase (C14:0) (rxn08547_c0), EC 2.3.1.15
   Glycerol-3-phosphate + Myristoyl-ACP → ACP + 1-tetradecanoyl-sn-glycerol 3-phosphate  (cytosol)
   Genes: CTHA_RS06300 and CTHA_RS09660 and CTHA_RS00145

29. 1-tetradecanoyl-sn-glycerol 3-phosphate O-acyltransferase (n-C14:0) (rxn08084_c0), EC 2.3.1.51
   H+ + Myristoyl-ACP + 1-tetradecanoyl-sn-glycerol 3-phosphate → ACP + 1,2-ditetradecanoyl-sn-glycerol 3-phosphate  (cytosol)
   Genes: CTHA_RS07970 and CTHA_RS05585

30. CDP-diacylglycerol synthetase (n-C14:0) (rxn08307_c0), EC 2.7.7.41
   CTP + 1,2-ditetradecanoyl-sn-glycerol 3-phosphate ⇌ PPi + H+ + CDP-1,2-ditetradecanoylglycerol  (cytosol)
   Genes: CTHA_RS00055

31. Phosphatidylserine syntase (n-C14:0) (rxn09206_c0), EC 2.7.8.8
   L-Serine + CDP-1,2-ditetradecanoylglycerol → CMP + 2 H+ + phosphatidylserine ditetradecanoyl  (cytosol)
   Genes: CTHA_RS01085

32. Phosphatidylserine decarboxylase (n-C14:0) (rxn09198_c0), EC 4.1.1.65
   2 H+ + phosphatidylserine ditetradecanoyl ⇌ CO2 + phosphatidylethanolamine ditetradecanoyl  (cytosol)
   Genes: CTHA_RS01690

33. Phosphatidylglycerol synthase (n-C14:0) (rxn09109_c0), EC 2.7.8.5
   Glycerol-3-phosphate + CDP-1,2-ditetradecanoylglycerol ⇌ CMP + Phosphatidylglycerophosphate ditetradecanoyl  (cytosol)
   Genes: CTHA_RS09390 and CTHA_RS04445

34. phosphatidylglycerol phosphate phosphatase (n-C14:0) (rxn09102_c0), EC 3.1.3.27
   H2O + Phosphatidylglycerophosphate ditetradecanoyl → Phosphate + H+ + Phosphatidylglycerol ditetradecanoyl  (cytosol)
   Genes: CTHA_RS04440

35. Lysophospholipase L1 (2-acylglycerophosphotidate, n-C14:0) (periplasm) (rxn08797_c0), EC 3.1.1.5
   H2O + 1-tetradecanoyl-sn-glycerol 3-phosphate ⇌ H+ + Glycerol-3-phosphate + Myristic acid  (cytosol)
   Genes: CTHA_RS10320

36. glycerol-3-phosphate acyltransferase (C18:1) (rxn08552_c0), EC 2.3.1.15
   2 H+ + Glycerol-3-phosphate + Octadecenoyl-ACP → ACP + 1-octadec-11-enoyl-sn-glycerol 3-phosphate  (cytosol)
   Genes: CTHA_RS06300 and CTHA_RS09660 and CTHA_RS00145

37. 1-octadec-7-enoyl-sn-glycerol 3-phosphate O-acyltransferase (n-C18:1) (rxn08089_c0), EC 2.3.1.51
   H+ + Octadecenoyl-ACP + 1-octadec-11-enoyl-sn-glycerol 3-phosphate → ACP + 1,2-dioctadec-11-enoyl-sn-glycerol 3-phosphate  (cytosol)
   Genes: CTHA_RS07970 and CTHA_RS05585

38. CDP-diacylglycerol synthetase (n-C18:1) (rxn08312_c0), EC 2.7.7.41
   CTP + 1,2-dioctadec-11-enoyl-sn-glycerol 3-phosphate ⇌ PPi + H+ + CDP-1,2-dioctadec-11-enoylglycerol  (cytosol)
   Genes: CTHA_RS00055

39. Phosphatidylserine syntase (n-C18:1) (rxn09211_c0), EC 2.7.8.8
   L-Serine + CDP-1,2-dioctadec-11-enoylglycerol → CMP + 2 H+ + phosphatidylserine dioctadec-11-enoyl  (cytosol)
   Genes: CTHA_RS01085

40. Phosphatidylserine decarboxylase (n-C18:1) (rxn09203_c0), EC 4.1.1.65
   2 H+ + phosphatidylserine dioctadec-11-enoyl ⇌ CO2 + phosphatidylethanolamine dioctadec-11-enoyl  (cytosol)
   Genes: CTHA_RS01690

41. Phosphatidylglycerol synthase (n-C14:1) (rxn09110_c0), EC 2.7.8.5
   Glycerol-3-phosphate + CDP-1,2-ditetradec-7-enoylglycerol ⇌ CMP + Phosphatidylglycerophosphate ditetradec-7-enoyl  (cytosol)
   Genes: CTHA_RS09390 and CTHA_RS04445

42. phosphatidylglycerol phosphate phosphatase (n-C14:1) (rxn09103_c0), EC 3.1.3.27
   H2O + Phosphatidylglycerophosphate ditetradec-7-enoyl → Phosphate + H+ + Phosphatidylglycerol ditetradec-7-enoyl  (cytosol)
   Genes: CTHA_RS04440

43. Lysophospholipase L2 (2-acylglycerophosphotidate, n-C14:0) (rxn08818_c0), EC 3.1.1.5
   H2O + 2-tetradecanoyl-sn-glycerol 3-phosphate ⇌ 2 H+ + Glycerol-3-phosphate + Myristic acid  (cytosol)
   Genes: CTHA_RS10320

44. glycerol-3-phosphate acyltransferase (C14:1) (rxn08548_c0), EC 2.3.1.15
   2 H+ + Glycerol-3-phosphate + Tetradecenoyl-ACP → ACP + 1-tetradec-7-enoyl-sn-glycerol 3-phosphate  (cytosol)
   Genes: CTHA_RS06300 and CTHA_RS09660 and CTHA_RS00145

45. Lysophospholipase L1 (2-acylglycerophosphotidate, n-C14:1) (periplasm) (rxn08798_c0), EC 3.1.1.5
   H2O + 1-tetradec-7-enoyl-sn-glycerol 3-phosphate → 2 H+ + Glycerol-3-phosphate + tetradecenoate  (cytosol)
   Genes: CTHA_RS10320

46. glycerol-3-phosphate acyltransferase (C16:1) (rxn08550_c0), EC 2.3.1.15
   2 H+ + Glycerol-3-phosphate + Hexadecenoyl-ACP → ACP + 1-hexadec-9-enoyl-sn-glycerol 3-phosphate  (cytosol)
   Genes: CTHA_RS06300 and CTHA_RS09660 and CTHA_RS00145

47. 1-hexadec-7-enoyl-sn-glycerol 3-phosphate O-acyltransferase (n-C16:1) (rxn08087_c0), EC 2.3.1.51
   H+ + Hexadecenoyl-ACP + 1-hexadec-9-enoyl-sn-glycerol 3-phosphate → ACP + 1,2-dihexadec-9-enoyl-sn-glycerol 3-phosphate  (cytosol)
   Genes: CTHA_RS07970 and CTHA_RS05585

48. CDP-diacylglycerol synthetase (n-C16:1) (rxn08310_c0), EC 2.7.7.41
   CTP + 1,2-dihexadec-9-enoyl-sn-glycerol 3-phosphate ⇌ PPi + H+ + CDP-1,2-dihexadec-9-enoylglycerol  (cytosol)
   Genes: CTHA_RS00055

49. Phosphatidylserine syntase (n-C16:1) (rxn09209_c0), EC 2.7.8.8
   L-Serine + CDP-1,2-dihexadec-9-enoylglycerol → CMP + 2 H+ + phosphatidylserine dihexadec-9-enoyl  (cytosol)
   Genes: CTHA_RS01085

50. Phosphatidylserine decarboxylase (n-C16:1) (rxn09201_c0), EC 4.1.1.65
   2 H+ + phosphatidylserine dihexadec-9-enoyl ⇌ CO2 + phosphatidylethanolamine dihexadec-9enoyl  (cytosol)
   Genes: CTHA_RS01690

51. Phosphatidylglycerol synthase (n-C16:1) (rxn09112_c0), EC 2.7.8.5
   Glycerol-3-phosphate + CDP-1,2-dihexadec-9-enoylglycerol ⇌ CMP + Phosphatidylglycerophosphate dihexadec-9-enoyl  (cytosol)
   Genes: CTHA_RS09390 and CTHA_RS04445

52. phosphatidylglycerol phosphate phosphatase (n-C16:1) (rxn09105_c0), EC 3.1.3.27
   H2O + Phosphatidylglycerophosphate dihexadec-9-enoyl → Phosphate + H+ + Phosphatidylglycerol dihexadec-9-enoyl  (cytosol)
   Genes: CTHA_RS04440

53. Lysophospholipase L1 (2-acylglycerophosphotidate, n-C16:1) (periplasm) (rxn08800_c0), EC 3.1.1.5
   H2O + 1-hexadec-9-enoyl-sn-glycerol 3-phosphate ⇌ 2 H+ + Glycerol-3-phosphate + hexadecenoate  (cytosol)
   Genes: CTHA_RS10320

54. glycerol-3-phosphate acyltransferase (C16:0) (rxn08549_c0), EC 2.3.1.15
   2 H+ + Glycerol-3-phosphate + Palmitoyl-ACP → ACP + 1-hexadecanoyl-sn-glycerol 3-phosphate  (cytosol)
   Genes: CTHA_RS06300 and CTHA_RS09660 and CTHA_RS00145

55. 1-hexadecanoyl-sn-glycerol 3-phosphate O-acyltransferase (n-C16:0) (rxn08086_c0), EC 2.3.1.51
   H+ + Palmitoyl-ACP + 1-hexadecanoyl-sn-glycerol 3-phosphate → ACP + 1,2-dihexadecanoyl-sn-glycerol 3-phosphate  (cytosol)
   Genes: CTHA_RS07970 and CTHA_RS05585

56. CDP-diacylglycerol synthetase (n-C16:0) (rxn08309_c0), EC 2.7.7.41
   CTP + 1,2-dihexadecanoyl-sn-glycerol 3-phosphate ⇌ PPi + H+ + CDP-1,2-dihexadecanoylglycerol  (cytosol)
   Genes: CTHA_RS00055

57. Phosphatidylserine syntase (n-C16:0) (rxn09208_c0), EC 2.7.8.8
   L-Serine + CDP-1,2-dihexadecanoylglycerol → CMP + 2 H+ + phosphatidylserine dihexadecanoyl  (cytosol)
   Genes: CTHA_RS01085

58. Phosphatidylserine decarboxylase (n-C16:0) (rxn09200_c0), EC 4.1.1.65
   2 H+ + phosphatidylserine dihexadecanoyl ⇌ CO2 + phosphatidylethanolamine dihexadecanoyl  (cytosol)
   Genes: CTHA_RS01690

59. Lysophospholipase L1 (2-acylglycerophosphoglycerol, n-C16:1) (periplasm) (rxn08814_c0), EC 3.1.1.5
   H2O + 1-Acyl-sn-glycero-3-phosphoglycerol hexadec-9-enoyl ⇌ H+ + Glycerophosphoglycerol + hexadecenoate  (cytosol)
   Genes: CTHA_RS10320

60. Glycerophosphodiester phosphodiesterase (Glycerophosphoglycerol) (rxn08669_c0), EC 3.1.4.46
   H2O + Glycerophosphoglycerol → H+ + Glycerol-3-phosphate + Glycerol  (cytosol)
   Genes: CTHA_RS02940

61. Lysophospholipase L2 (2-acylglycerophosphoglycerol, n-C12:0) (rxn08845_c0), EC 3.1.1.5
   H2O + 2-Acyl-sn-glycero-3-phosphoglycerol dodecanoyl ⇌ H+ + ddca + Glycerophosphoglycerol  (cytosol)
   Genes: CTHA_RS10320

62. Lysophospholipase L1 (2-acylglycerophosphoethanolamine, n-C12:0) (periplasm) (rxn08803_c0), EC 3.1.1.5
   H2O + 1-Acyl-sn-glycero-3-phosphoethanolamine dodecanoyl ⇌ H+ + Glycerophosphoethanolamine + ddca  (cytosol)
   Genes: CTHA_RS10320

63. Lysophospholipase L2 (2-acylglycerophosphoethanolamine, n-C18:1) (rxn08844_c0), EC 3.1.1.5
   H2O + 2-Acyl-sn-glycero-3-phosphoethanolamine octadec-11-enoyl ⇌ H+ + Glycerophosphoethanolamine + octadecenoate  (cytosol)
   Genes: CTHA_RS10320

64. Lysophospholipase L2 (2-acylglycerophosphoethanolamine, n-C14:0) (rxn08839_c0), EC 3.1.1.5
   H2O + 2-Acyl-sn-glycero-3-phosphoethanolamine tetradecanoyl ⇌ H+ + Glycerophosphoethanolamine + Myristic acid  (cytosol)
   Genes: CTHA_RS10320

65. Lysophospholipase L2 (2-acylglycerophosphoethanolamine, n-C18:0) (rxn08843_c0), EC 3.1.1.5
   H2O + 2-Acyl-sn-glycero-3-phosphoethanolamine (n-C18:0) ⇌ H+ + Glycerophosphoethanolamine + ocdca  (cytosol)
   Genes: CTHA_RS10320

66. Lysophospholipase L1 (2-acylglycerophosphoethanolamine, n-C14:0) (periplasm) (rxn08804_c0), EC 3.1.1.5
   H2O + 1-Acyl-sn-glycero-3-phosphoethanolamine tetradecanoyl ⇌ H+ + Glycerophosphoethanolamine + Myristic acid  (cytosol)
   Genes: CTHA_RS10320

67. sn-Glycero-3-phosphoethanolamine glycerophosphohydrolase (rxn01073_c0), EC 3.1.4.2, 3.1.4.46
   H2O + Glycerophosphoethanolamine → H+ + Glycerol-3-phosphate + Aminoethanol  (cytosol)
   Genes: CTHA_RS02940

68. Lysophospholipase L1 (2-acylglycerophosphoethanolamine, n-C16:0) (periplasm) (rxn08806_c0), EC 3.1.1.5
   H2O + 1-Acyl-sn-glycero-3-phosphoethanolamine hexadecanoyl ⇌ H+ + Palmitate + Glycerophosphoethanolamine  (cytosol)
   Genes: CTHA_RS10320

69. Lysophospholipase L1 (2-acylglycerophosphoglycerol, n-C16:0) (periplasm) (rxn08813_c0), EC 3.1.1.5
   H2O + 1-Acyl-sn-glycero-3-phosphoglycerol hexadecanoyl ⇌ H+ + Palmitate + Glycerophosphoglycerol  (cytosol)
   Genes: CTHA_RS10320

70. Lysophospholipase L2 (2-acylglycerophosphoglycerol, n-C16:0) (rxn08848_c0), EC 3.1.1.5
   H2O + 2-Acyl-sn-glycero-3-phosphoglycerol hexadecanoyl ⇌ H+ + Palmitate + Glycerophosphoglycerol  (cytosol)
   Genes: CTHA_RS10320

71. Lysophospholipase L1 (2-acylglycerophosphoglycerol, n-C18:0) (periplasm) (rxn08815_c0), EC 3.1.1.5
   H2O + 1-Acyl-sn-glycero-3-phosphoglycerol octadecanoyl ⇌ H+ + ocdca + Glycerophosphoglycerol  (cytosol)
   Genes: CTHA_RS10320

72. Lysophospholipase L2 (2-acylglycerophosphoglycerol, n-C18:0) (rxn08850_c0), EC 3.1.1.5
   H2O + 2-Acyl-sn-glycero-3-phosphoglycerol octadecanoyl ⇌ H+ + ocdca + Glycerophosphoglycerol  (cytosol)
   Genes: CTHA_RS10320

73. Lysophospholipase L1 (2-acylglycerophosphoglycerol, n-C14:1) (periplasm) (rxn08812_c0), EC 3.1.1.5
   H2O + 1-Acyl-sn-glycero-3-phosphoglycerol tetradec-7-enoyl ⇌ H+ + Glycerophosphoglycerol + tetradecenoate  (cytosol)
   Genes: CTHA_RS10320

74. Lysophospholipase L2 (2-acylglycerophosphoglycerol, n-C14:0) (rxn08846_c0), EC 3.1.1.5
   H2O + 2-Acyl-sn-glycero-3-phosphoglycerol tetradecanoyl ⇌ H+ + Glycerophosphoglycerol + Myristic acid  (cytosol)
   Genes: CTHA_RS10320

75. Lysophospholipase L2 (2-acylglycerophosphoglycerol, n-C18:1) (rxn08851_c0), EC 3.1.1.5
   H2O + 2-Acyl-sn-glycero-3-phosphoglycerol octadec-11-enoyl ⇌ H+ + Glycerophosphoglycerol + octadecenoate  (cytosol)
   Genes: CTHA_RS10320

76. Lysophospholipase L1 (2-acylglycerophosphoglycerol, n-C12:0) (periplasm) (rxn08810_c0), EC 3.1.1.5
   H2O + 1-Acyl-sn-glycero-3-phosphoglycerol dodecanoyl ⇌ H+ + ddca + Glycerophosphoglycerol  (cytosol)
   Genes: CTHA_RS10320

77. Lysophospholipase L1 (2-acylglycerophosphoglycerol, n-C14:0) (periplasm) (rxn08811_c0), EC 3.1.1.5
   H2O + 1-Acyl-sn-glycero-3-phosphoglycerol tetradecanoyl ⇌ H+ + Glycerophosphoglycerol + Myristic acid  (cytosol)
   Genes: CTHA_RS10320

78. Lysophospholipase L1 (2-acylglycerophosphoglycerol, n-C18:1) (periplasm) (rxn08816_c0), EC 3.1.1.5
   H2O + 1-Acyl-sn-glycero-3-phosphoglycerol octadec-11-enoyl ⇌ H+ + Glycerophosphoglycerol + octadecenoate  (cytosol)
   Genes: CTHA_RS10320

79. Lysophospholipase L2 (2-acylglycerophosphoglycerol, n-C16:1) (rxn08849_c0), EC 3.1.1.5
   H2O + 2-Acyl-sn-glycero-3-phosphoglycerol hexadec-9-enoyl ⇌ H+ + Glycerophosphoglycerol + hexadecenoate  (cytosol)
   Genes: CTHA_RS10320

80. Lysophospholipase L2 (2-acylglycerophosphoethanolamine, n-C16:1) (rxn08842_c0), EC 3.1.1.5
   H2O + 2-Acyl-sn-glycero-3-phosphoethanolamine hexadec-9-enoyl ⇌ H+ + Glycerophosphoethanolamine + hexadecenoate  (cytosol)
   Genes: CTHA_RS10320

81. Lysophospholipase L1 (2-acylglycerophosphoethanolamine, n-C14:1) (periplasm) (rxn08805_c0), EC 3.1.1.5
   H2O + 1-Acyl-sn-glycero-3-phosphoethanolamine tetradec-7-enoyl ⇌ H+ + Glycerophosphoethanolamine + tetradecenoate  (cytosol)
   Genes: CTHA_RS10320

82. 1-tetradec-7-enoyl-sn-glycerol 3-phosphate O-acyltransferase (n-C14:1) (rxn08085_c0), EC 2.3.1.51
   H+ + Tetradecenoyl-ACP + 1-tetradec-7-enoyl-sn-glycerol 3-phosphate → ACP + 1,2-ditetradec-7-enoyl-sn-glycerol 3-phosphate  (cytosol)
   Genes: CTHA_RS07970 and CTHA_RS05585

83. CDP-diacylglycerol synthetase (n-C14:1) (rxn08308_c0), EC 2.7.7.41
   CTP + 1,2-ditetradec-7-enoyl-sn-glycerol 3-phosphate ⇌ PPi + H+ + CDP-1,2-ditetradec-7-enoylglycerol  (cytosol)
   Genes: CTHA_RS00055

84. Phosphatidylserine syntase (n-C14:1) (rxn09207_c0), EC 2.7.8.8
   L-Serine + CDP-1,2-ditetradec-7-enoylglycerol → CMP + 2 H+ + phosphatidylserine ditetradec-7-enoyl  (cytosol)
   Genes: CTHA_RS01085

85. Phosphatidylserine decarboxylase (n-C14:1) (rxn09199_c0), EC 4.1.1.65
   2 H+ + phosphatidylserine ditetradec-7-enoyl ⇌ CO2 + phosphatidylethanolamine ditetradec-7-enoyl  (cytosol)
   Genes: CTHA_RS01690

86. 1-octadecanoyl-sn-glycerol 3-phosphate O-acyltransferase (n-C18:0) (rxn08088_c0), EC 2.3.1.51
   2 H+ + Octadecanoyl-ACP + 1-octadecanoyl-sn-glycerol 3-phosphate → ACP + 1,2-dioctadecanoyl-sn-glycerol 3-phosphate  (cytosol)
   Genes: CTHA_RS07970 and CTHA_RS05585

87. CDP-diacylglycerol synthetase (n-C18:0) (rxn08311_c0), EC 2.7.7.41
   CTP + 1,2-dioctadecanoyl-sn-glycerol 3-phosphate ⇌ PPi + H+ + CDP-1,2-dioctadecanoylglycerol  (cytosol)
   Genes: CTHA_RS00055

88. Phosphatidylserine syntase (n-C18:0) (rxn09210_c0), EC 2.7.8.8
   L-Serine + CDP-1,2-dioctadecanoylglycerol → CMP + 2 H+ + phosphatidylserine dioctadecanoyl  (cytosol)
   Genes: CTHA_RS01085

89. Phosphatidylserine decarboxylase (n-C18:0) (rxn09202_c0), EC 4.1.1.65
   2 H+ + phosphatidylserine dioctadecanoyl ⇌ CO2 + phosphatidylethanolamine dioctadecanoyl  (cytosol)
   Genes: CTHA_RS01690

90. sn-Glycero-3-phosphocholine glycerophosphohydrolase (rxn00758_c0), EC 3.1.4.2, 3.1.4.46
   H2O + Glycerophosphocholine → H+ + Glycerol-3-phosphate + Choline  (cytosol)
   Genes: CTHA_RS02940

91. Lysophospholipase L2 (2-acylglycerophosphoglycerol, n-C14:1) (rxn08847_c0), EC 3.1.1.5
   H2O + 2-Acyl-sn-glycero-3-phosphoglycerol tetradec-7-enoyl → H+ + Glycerophosphoglycerol + tetradecenoate  (cytosol)
   Genes: CTHA_RS10320

92. Lysophospholipase L2 (2-acylglycerophosphoethanolamine, n-C14:1) (rxn08840_c0), EC 3.1.1.5
   H2O + 2-Acyl-sn-glycero-3-phosphoethanolamine tetradec-7-enoyl → H+ + Glycerophosphoethanolamine + tetradecenoate  (cytosol)
   Genes: CTHA_RS10320

93. Lysophospholipase L1 (2-acylglycerophosphoethanolamine, n-C18:0) (periplasm) (rxn08808_c0), EC 3.1.1.5
   H2O + H+ + L-2-Lysophosphatidylethanolamine → Glycerophosphoethanolamine + ocdca  (cytosol)
   Genes: CTHA_RS10320

94. Lysophospholipase L2 (2-acylglycerophosphotidate, n-C14:1) (rxn08819_c0), EC 3.1.1.5
   H2O + 2-tetradec-7-enoyl-sn-glycerol 3-phosphate → 2 H+ + Glycerol-3-phosphate + tetradecenoate  (cytosol)
   Genes: CTHA_RS10320

95. sn-Glycerol-3-phosphate:NAD+ 2-oxidoreductase (rxn00611_c0), EC 1.1.1.8, 1.1.1.94
   NADH + H+ + Glycerone-phosphate → NAD + Glycerol-3-phosphate  (cytosol)

Genes: CTHA_RS10320, CTHA_RS07970, CTHA_RS05585, CTHA_RS00055, CTHA_RS01085, CTHA_RS02940, CTHA_RS01690, CTHA_RS04440, CTHA_RS06300, CTHA_RS09660, CTHA_RS00145, CTHA_RS09390, CTHA_RS04445